# Pyrimidine metabolism - Klebsiella pneumoniae subsp. pneumoniae MGH 78578 (serotype K52)
KEGG pathway kpn00240
Organism: Klebsiella pneumoniae subsp. pneumoniae MGH 78578 (serotype K52) (Prokaryotes > Bacteria > Enterobacteria > Klebsiella)
Projected from a reference pathway through KEGG orthologs, so not all of it need apply to this organism.
Class: Metabolism > Nucleotide metabolism

[De novo pyrimidine biosynthesis, glutamine (+ PRPP) => UMP (module M00051, complete in this genome)]
Step 1: L-Glutamine => Carbamoyl phosphate. 2 ATP + L-Glutamine + HCO3- + H2O <=> 2 ADP + Orthophosphate + L-Glutamate + Carbamoyl phosphate (R00575, EC 6.3.5.5). Catalysed by carbamoyl-phosphate synthase large subunit: carB (KPN_00041); carbamoyl-phosphate synthase small subunit: carA (KPN_00040).
Step 2: Carbamoyl phosphate => N-Carbamoyl-L-aspartate. Carbamoyl phosphate + L-Aspartate <=> Orthophosphate + N-Carbamoyl-L-aspartate (R01397, EC 2.1.3.2). Catalysed by aspartate carbamoyltransferase catalytic subunit: pyrB (KPN_04657); aspartate carbamoyltransferase regulatory subunit: pyrI (KPN_04656).
Step 3: N-Carbamoyl-L-aspartate <=> (S)-Dihydroorotate. (S)-Dihydroorotate + H2O <=> N-Carbamoyl-L-aspartate (R01993, EC 3.5.2.3). Catalysed by dihydroorotase: pyrC (KPN_01074), KPN_04638.
Step 4: (S)-Dihydroorotate <=> Orotate. (S)-Dihydroorotate + Quinone <=> Orotate + Hydroquinone (R01868, EC 1.3.5.2). Catalysed by dihydroorotate dehydrogenase: pyrD (KPN_00974).
Step 5: Orotate + 5-Phospho-alpha-D-ribose 1-diphosphate <=> Orotidine 5'-phosphate. Orotidine 5'-phosphate + Diphosphate <=> Orotate + 5-Phospho-alpha-D-ribose 1-diphosphate (R01870, EC 2.4.2.10). Catalysed by orotate phosphoribosyltransferase: pyrE (KPN_03983).
Step 6: Orotidine 5'-phosphate => UMP. Orotidine 5'-phosphate <=> UMP + CO2 (R00965, EC 4.1.1.23). Catalysed by orotidine-5'-phosphate decarboxylase: pyrF (KPN_01277).

[Pyrimidine deoxyribonucleotide biosynthesis, UDP => dTTP (module M00938, complete in this genome)]
Step 1: UDP => dUDP. dUDP + Thioredoxin disulfide + H2O <=> Thioredoxin + UDP (R02018, EC 1.17.4.1). Catalysed by ribonucleoside-diphosphate reductase alpha chain: nrdA (KPN_02642), nrdE (KPN_03006); ribonucleoside-diphosphate reductase beta chain: nrdB (KPN_02643), nrdF (KPN_03007).
Step 2: dUDP <=> dUTP. ATP + dUDP <=> ADP + dUTP (R02331, EC 2.7.4.6). Catalysed by nucleoside-diphosphate kinase: ndk (KPN_02848).
Step 3: dUTP => dUMP. dUTP + H2O <=> dUMP + Diphosphate (R02100, EC 3.6.1.23). Catalysed by dUTP diphosphatase: dut (KPN_03980).
Step 4: dUMP => dTMP. dUMP + 5,10-Methylenetetrahydrofolate <=> Dihydrofolate + dTMP (R02101, EC 2.1.1.45). Catalysed by thymidylate synthase: thyA (KPN_03236).
Step 5: dTMP => dTDP. ATP + dTMP <=> ADP + dTDP (R02094, EC 2.7.4.9). Catalysed by dTMP kinase: tmk (KPN_01096).
Step 6: dTDP <=> dTTP. ATP + dTDP <=> ADP + dTTP (R02093, EC 2.7.4.6). Catalysed by nucleoside-diphosphate kinase: ndk.

[Pyrimidine ribonucleotide biosynthesis, UMP => UDP/UTP,CDP/CTP (module M00052, complete in this genome)]
Step 1: UMP <=> UDP. ATP + UMP <=> ADP + UDP (R00158, EC 2.7.4.22). Catalysed by uridylate kinase: pyrH (KPN_00184).
Step 2: UDP <=> UTP. ATP + UDP <=> ADP + UTP (R00156, EC 2.7.4.6). Catalysed by nucleoside-diphosphate kinase: ndk.
Step 3: UTP => CTP. ATP + UTP + Ammonia <=> ADP + Orthophosphate + CTP (R00571, EC 6.3.4.2). Catalysed by CTP synthase: pyrG (KPN_03124). Alternatively: ATP + UTP + L-Glutamine + H2O <=> ADP + Orthophosphate + CTP + L-Glutamate (R00573, EC 6.3.4.2). Catalysed by CTP synthase: pyrG.
Step 4: CTP <=> CDP. ATP + CDP <=> ADP + CTP (R00570, EC 2.7.4.6). Catalysed by nucleoside-diphosphate kinase: ndk.

[Pyrimidine degradation, uracil => 3-hydroxypropanoate (module M00939, complete in this genome)]
Step 1: Uracil => (Z)-3-Ureidoacrylate peracid. Uracil + Reduced FMN + Oxygen <=> (Z)-3-Ureidoacrylate peracid + FMN (R09936, EC 1.14.99.46). Catalysed by pyrimidine oxygenase: ycdM (KPN_01038); flavin reductase: ycdH (KPN_01033).
Step 2: (Z)-3-Ureidoacrylate peracid => (Z)-3-Peroxyaminoacrylate. (Z)-3-Ureidoacrylate peracid + H2O <=> (Z)-3-Peroxyaminoacrylate + Carbamate (R09947, EC 3.5.1.110). Catalysed by ureidoacrylate peracid hydrolase: ycdL (KPN_01037).
Step 3: (Z)-3-Peroxyaminoacrylate <=> Aminoacrylate (R09982). Catalysed by aminoacrylate peracid reductase: ycdK (KPN_01036).
Step 4: Aminoacrylate => 3-Oxopropanoate. Aminoacrylate + H2O <=> 3-Oxopropanoate + Ammonia (R09983, EC 3.5.1.-). Catalysed by aminoacrylate hydrolase: ycdJ (KPN_01035).
Step 5: 3-Oxopropanoate => 3-Hydroxypropanoate. 3-Hydroxypropanoate + NADP+ <=> 3-Oxopropanoate + NADPH + H+ (R09289, EC 1.1.1.-). Catalysed by 3-hydroxypropanoate dehydrogenase: ycdI (KPN_01034); 3-hydroxy acid dehydrogenase / malonic semialdehyde reductase: ydfG (KPN_01590).

[Deoxyribonucleotide biosynthesis, ADP/GDP/CDP/UDP => dATP/dGTP/dCTP/dUTP (module M00053, complete in this genome)]
Step 1: ADP => dADP. dADP + Thioredoxin disulfide + H2O <=> Thioredoxin + ADP (R02017, EC 1.17.4.1). Catalysed by ribonucleoside-diphosphate reductase alpha chain: nrdA, nrdE; ribonucleoside-diphosphate reductase beta chain: nrdB, nrdF.
Step 2: dADP => dATP. ATP + dADP <=> ADP + dATP (R01137, EC 2.7.4.6). Catalysed by nucleoside-diphosphate kinase: ndk.
Step 3: New starting compound: GDP => dGDP. dGDP + Thioredoxin disulfide + H2O <=> GDP + Thioredoxin (R02019, EC 1.17.4.1). Catalysed by ribonucleoside-diphosphate reductase alpha chain: nrdA, nrdE; ribonucleoside-diphosphate reductase beta chain: nrdB, nrdF.
Step 4: dGDP => dGTP. ATP + dGDP <=> ADP + dGTP (R01857, EC 2.7.4.6). Catalysed by nucleoside-diphosphate kinase: ndk.
Step 5: New starting compound: CDP => dCDP. dCDP + Thioredoxin disulfide + H2O <=> Thioredoxin + CDP (R02024, EC 1.17.4.1). Catalysed by ribonucleoside-diphosphate reductase alpha chain: nrdA, nrdE; ribonucleoside-diphosphate reductase beta chain: nrdB, nrdF.
Step 6: dCDP <=> dCTP. ATP + dCDP <=> ADP + dCTP (R02326, EC 2.7.4.6). Catalysed by nucleoside-diphosphate kinase: ndk.
Step 7: New starting compound: UDP => dUDP. Reaction R02018 (nrdA, nrdE, nrdB, nrdF), as in step 1 of module M00938.
Step 8: dUDP <=> dUTP. Reaction R02331 (ndk), as in step 2 of module M00938.

[Further reactions]
- 3-Ureidopropionate => beta-Alanine. 3-Ureidopropionate + H2O <=> beta-Alanine + CO2 + Ammonia (R00905, EC 3.5.1.6). Catalysed by beta-ureidopropionase / N-carbamoyl-L-amino-acid hydrolase: KPN_00569, KPN_00965.
- (R)-3-Ureidoisobutyrate => (R)-3-Amino-2-methylpropanoate. (R)-3-Ureidoisobutyrate + H2O <=> (R)-3-Amino-2-methylpropanoate + CO2 + Ammonia (R04666, EC 3.5.1.6). Catalysed by beta-ureidopropionase / N-carbamoyl-L-amino-acid hydrolase: KPN_00569, KPN_00965.
- Uracil => UMP. UMP + Diphosphate <=> Uracil + 5-Phospho-alpha-D-ribose 1-diphosphate (R00966, EC 2.4.2.9). Catalysed by uracil phosphoribosyltransferase: upp (KPN_02821).
- UMP => Uridine. UMP + H2O <=> Uridine + Orthophosphate (R00963, EC 3.1.3.5, 3.1.3.-). Catalysed by 5'-nucleotidase: nagD (KPN_00696); 5'/3'-nucleotidase: surE (KPN_03106); pyrimidine 5'-nucleotidase: yjjG (KPN_04830); 5'-nucleotidase / UDP-sugar diphosphatase: ushA (KPN_00461).
- Uridine => UMP. ATP + Uridine <=> ADP + UMP (R00964, EC 2.7.1.48). Catalysed by uridine kinase: udk (KPN_02519).
- UMP => Uracil. UMP + H2O <=> Uracil + D-Ribose 5-phosphate (R12955, EC 3.2.2.10). Catalysed by pyrimidine/purine-5'-nucleotide nucleosidase: ygdH (KPN_03138).
- Uridine => UMP. UTP + Uridine <=> UDP + UMP (R00967). Catalysed by uridine kinase: udk.
- Uridine => UMP. GTP + Uridine <=> GDP + UMP (R00968, EC 2.7.1.48). Catalysed by uridine kinase: udk.
- Uridine => UMP. ITP + Uridine <=> IDP + UMP (R00970). Catalysed by uridine kinase: udk.
- Uridine => Uracil. Uridine + H2O <=> Uracil + D-Ribose (R01080, EC 3.2.2.3, 3.2.2.8). Catalysed by pyrimidine-specific ribonucleoside hydrolase: KPN_01912; non-specific riboncleoside hydrolase: rihC (KPN_00025).
- Uridine <=> Uracil. Uridine + Orthophosphate <=> Uracil + alpha-D-Ribose 1-phosphate (R01876, EC 2.4.2.2, 2.4.2.3). Catalysed by uridine phosphorylase: udp (KPN_04327); purine/pyrimidine-nucleoside phosphorylase: yaiE (KPN_00335).
- Uridine => UMP. dGTP + Uridine <=> dGDP + UMP (R01880). Catalysed by uridine kinase: udk.
- Uridine => UMP. dTTP + Uridine <=> dTDP + UMP (R02097). Catalysed by uridine kinase: udk.
- Uridine => UMP. dCTP + Uridine <=> dCDP + UMP (R02327). Catalysed by uridine kinase: udk.
- Uridine => UMP. dUTP + Uridine <=> dUDP + UMP (R02332). Catalysed by uridine kinase: udk.
- dUMP => dUDP. ATP + dUMP <=> ADP + dUDP (R02098, EC 2.7.4.9). Catalysed by dTMP kinase: tmk.
- dUMP => Deoxyuridine. dUMP + H2O <=> Deoxyuridine + Orthophosphate (R02102, EC 3.1.3.5, 3.1.3.89, 3.1.3.-). Catalysed by 5'-nucleotidase: nagD; 5'/3'-nucleotidase: surE; 5'-deoxynucleotidase: yfbR (KPN_02681); pyrimidine 5'-nucleotidase: yjjG; 5'-nucleotidase / UDP-sugar diphosphatase: ushA.
- Deoxyuridine => dUMP. ATP + Deoxyuridine <=> ADP + dUMP (R02099, EC 2.7.1.21). Catalysed by thymidine kinase: tdk (KPN_02200).
- Deoxyuridine <=> Uracil. Deoxyuridine + Orthophosphate <=> Uracil + 2-Deoxy-D-ribose 1-phosphate (R02484, EC 2.4.2.3, 2.4.2.4). Catalysed by uridine phosphorylase: udp; thymidine phosphorylase: deoA (KPN_04838).
- dTMP => Thymidine. dTMP + H2O <=> Thymidine + Orthophosphate (R01569, EC 3.1.3.5, 3.1.3.89, 3.1.3.-). Catalysed by 5'-nucleotidase: nagD; 5'/3'-nucleotidase: surE; 5'-deoxynucleotidase: yfbR; pyrimidine 5'-nucleotidase: yjjG; 5'-nucleotidase / UDP-sugar diphosphatase: ushA.
- Thymidine => dTMP. ATP + Thymidine <=> ADP + dTMP (R01567, EC 2.7.1.21). Catalysed by thymidine kinase: tdk.
- dTMP => Thymine. dTMP + H2O <=> Thymine + 2-Deoxy-D-ribose 1-phosphate (R12956, EC 3.2.2.10). Catalysed by pyrimidine/purine-5'-nucleotide nucleosidase: ygdH.
- Thymidine <=> Thymine + 2-Deoxy-D-ribose 1-phosphate. Thymidine + Orthophosphate <=> Thymine + 2-Deoxy-D-ribose 1-phosphate (R01570, EC 2.4.2.2, 2.4.2.4). Catalysed by thymidine phosphorylase: deoA; purine/pyrimidine-nucleoside phosphorylase: yaiE.
- dTTP => dTMP. dTTP + H2O <=> dTMP + Diphosphate (R11323, EC 3.6.1.9, 3.6.1.-). Catalysed by nucleoside triphosphate diphosphatase: mazG (KPN_03125); nucleoside triphosphate pyrophosphatase: maf (KPN_03656).
- Ureidoacrylate => Aminoacrylate + Carbamate. Ureidoacrylate + H2O <=> Aminoacrylate + Carbamate (R09980, EC 3.5.1.110). Catalysed by ureidoacrylate peracid hydrolase: ycdL.
- UTP => UMP. UTP + H2O <=> UMP + Diphosphate (R00662, EC 3.6.1.9, 3.6.1.-). Catalysed by nucleoside triphosphate diphosphatase: mazG; nucleoside triphosphate pyrophosphatase: maf; UTP pyrophosphatase: ygjP (KPN_03514).
- UTP => dUTP. UTP + Formate <=> dUTP + CO2 + H2O (R11635, EC 1.1.98.6). Catalysed by ribonucleoside-triphosphate reductase (formate): nrdD (KPN_04646).
- CTP => CMP. CTP + H2O <=> CMP + Diphosphate (R00515, EC 3.6.1.65, 3.6.1.9, 3.6.1.-). Catalysed by nucleoside triphosphate diphosphatase: mazG; nucleoside triphosphate pyrophosphatase: maf; (d)CTP diphosphatase: nudG (KPN_01211).
- CMP => Cytosine. CMP + H2O <=> Cytosine + D-Ribose 5-phosphate (R00510, EC 3.2.2.10). Catalysed by pyrimidine/purine-5'-nucleotide nucleosidase: ygdH.
- Cytosine => Uracil. Cytosine + H2O <=> Uracil + Ammonia (R00974, EC 3.5.4.1). Catalysed by cytosine/creatinine deaminase: KPN_00632, KPN_02036, codA (KPN_03751).
- Cytosine <=> Cytidine. Cytidine + Orthophosphate <=> Cytosine + alpha-D-Ribose 1-phosphate (R02296, EC 2.4.2.2). Catalysed by purine/pyrimidine-nucleoside phosphorylase: yaiE.
- Cytidine => CMP. ATP + Cytidine <=> ADP + CMP (R00513, EC 2.7.1.48). Catalysed by uridine kinase: udk.
- CMP => Cytidine. CMP + H2O <=> Cytidine + Orthophosphate (R00511, EC 3.1.3.5, 3.1.3.-). Catalysed by 5'-nucleotidase: nagD; 5'/3'-nucleotidase: surE; pyrimidine 5'-nucleotidase: yjjG; 5'-nucleotidase / UDP-sugar diphosphatase: ushA.
- Cytidine => CMP. UTP + Cytidine <=> UDP + CMP (R00516). Catalysed by uridine kinase: udk.
- CMP <=> CDP. ATP + CMP <=> ADP + CDP (R00512, EC 2.7.4.25). Catalysed by CMP/dCMP kinase: cmk (KPN_00937).
- dCTP => dCMP. dCTP + H2O <=> dCMP + Diphosphate (R01668, EC 3.6.1.65). Catalysed by (d)CTP diphosphatase: nudG.
- dCMP => Deoxycytidine. dCMP + H2O <=> Deoxycytidine + Orthophosphate (R01664, EC 3.1.3.5, 3.1.3.89, 3.1.3.-). Catalysed by 5'-nucleotidase: nagD; 5'/3'-nucleotidase: surE; 5'-deoxynucleotidase: yfbR; pyrimidine 5'-nucleotidase: yjjG; 5'-nucleotidase / UDP-sugar diphosphatase: ushA.
- dCMP <=> dCDP. ATP + dCMP <=> ADP + dCDP (R01665, EC 2.7.4.25). Catalysed by CMP/dCMP kinase: cmk.
- 2'-Deoxy-5-hydroxymethylcytidine-5'-diphosphate => 2'-Deoxy-5-hydroxymethylcytidine-5'-triphosphate. 2'-Deoxy-5-hydroxymethylcytidine-5'-diphosphate + ATP <=> 2'-Deoxy-5-hydroxymethylcytidine-5'-triphosphate + ADP (R00139, EC 2.7.4.6). Catalysed by nucleoside-diphosphate kinase: ndk.
- Deoxycytidine => Deoxyuridine. Deoxycytidine + H2O <=> Deoxyuridine + Ammonia (R02485, EC 3.5.4.5). Catalysed by cytidine deaminase: cdd (KPN_02584).
- dCTP => dUTP. dCTP + H2O <=> dUTP + Ammonia (R02325, EC 3.5.4.13). Catalysed by dCTP deaminase: dcd (KPN_02518).
- Cytidine => CMP. GTP + Cytidine <=> GDP + CMP (R00517, EC 2.7.1.48). Catalysed by uridine kinase: udk.
- Cytidine => CMP. dATP + Cytidine <=> dADP + CMP (R01548). Catalysed by uridine kinase: udk.
- Cytidine => Uridine. Cytidine + H2O <=> Uridine + Ammonia (R01878, EC 3.5.4.5). Catalysed by cytidine deaminase: cdd.
- Cytidine => CMP. dGTP + Cytidine <=> dGDP + CMP (R02091). Catalysed by uridine kinase: udk.
- Cytidine => Cytosine. Cytidine + H2O <=> Cytosine + D-Ribose (R02137, EC 3.2.2.8). Catalysed by pyrimidine-specific ribonucleoside hydrolase: KPN_01912; non-specific riboncleoside hydrolase: rihC.
- Cytidine => CMP. dCTP + Cytidine <=> dCDP + CMP (R02371). Catalysed by uridine kinase: udk.
- Cytidine => CMP. dUTP + Cytidine <=> dUDP + CMP (R02372). Catalysed by uridine kinase: udk.
- CTP => dCTP. CTP + Formate <=> dCTP + CO2 + H2O (R11636, EC 1.1.98.6). Catalysed by ribonucleoside-triphosphate reductase (formate): nrdD.
- 5-Methylcytosine => Thymine. 5-Methylcytosine + H2O <=> Thymine + Ammonia (R01411, EC 3.5.4.1). Catalysed by cytosine/creatinine deaminase: KPN_00632, KPN_02036, codA.
- 2',3'-Cyclic UMP => 3'-UMP. 2',3'-Cyclic UMP + H2O <=> 3'-UMP (R03538, EC 3.1.4.16). Catalysed by 2',3'-cyclic-nucleotide 2'-phosphodiesterase / 3'-nucleotidase: cpdB (KPN_04607).
- 3'-UMP => Uridine. 3'-UMP + H2O <=> Uridine + Orthophosphate (R01877, EC 3.1.3.6). Catalysed by 2',3'-cyclic-nucleotide 2'-phosphodiesterase / 3'-nucleotidase: cpdB; 5'/3'-nucleotidase: surE.
- 2',3'-Cyclic CMP => 3'-CMP. 2',3'-Cyclic CMP + H2O <=> 3'-CMP (R03929, EC 3.1.4.16). Catalysed by 2',3'-cyclic-nucleotide 2'-phosphodiesterase / 3'-nucleotidase: cpdB.
- 3'-CMP => Cytidine. 3'-CMP + H2O <=> Cytidine + Orthophosphate (R02370, EC 3.1.3.6). Catalysed by 2',3'-cyclic-nucleotide 2'-phosphodiesterase / 3'-nucleotidase: cpdB; 5'/3'-nucleotidase: surE.

[Modules complete in this genome]
- De novo pyrimidine biosynthesis, glutamine (+ PRPP) => UMP (M00051)
- Pyrimidine ribonucleotide biosynthesis, UMP => UDP/UTP,CDP/CTP (M00052)
- Deoxyribonucleotide biosynthesis, ADP/GDP/CDP/UDP => dATP/dGTP/dCTP/dUTP (M00053)
- Pyrimidine deoxyribonucleotide biosynthesis, UDP => dTTP (M00938)
- Pyrimidine degradation, uracil => 3-hydroxypropanoate (M00939)
